Nucleotide sugar metabolism in Clostridioides difficile QCD 97b34
Subsystem of AGORA2 Clostridioides difficile QCD 97b34, a genome-scale metabolic model of Clostridioides difficile QCD 97b34, version 2.01. It holds 3 reactions and 6 genes.

reaction | equation | compartment | EC | gene rule | PMID
DDOGE: CDP-3,6-dideoxy-D-glucose 2-epimerase | CDP-3,6-dideoxy-D-glucose ⇌ CDP-3,6-dideoxy-D-mannose | cytosol | - | QAD_RS0205205 or WP_009888791.1 | -
G1PTT: Glucose-1-Phosphate Thymidylyltransferase | dTTP + D-Glucose 1-phosphate + H+ → dTDP-glucose(2-) + Diphosphate | cytosol | 2.7.7.24 | QAD_RS0201675 or WP_009888048.1 | -
TDPGDH: DTDPglucose 4, 6-Dehydratase | dTDP-glucose(2-) → dTDP-4-dehydro-6-deoxy-alpha-D-glucose(2-) + H2O | cytosol | 4.2.1.46 | QAD_RS0201685 or WP_009888050.1 | -